Transport, extracellular in an organism or community that the file does not name
Subsystem of G3M19 (sirno/niche_expansion_data), a genome-scale metabolic model of an organism or community that the file does not name. It holds 24 reactions and 18 genes.
The model file names no subsystems; reactions are grouped by the subsystem or pathway that their identifiers have in BiGG, VMH, KEGG or MetaCyc, so a group may be only a fragment of its pathway.

- Acetoacetate [extracellular space] + H+ [extracellular space] ⇌ Acetoacetate [cytosol] + H+ [cytosol]. Acetoacetate transport via proton symport, no gene assigned.
- Acetaldehyde [extracellular space] ⇌ Acetaldehyde [cytosol]. Acetaldehyde reversible transport, spontaneous (no gene).
- Adenine [extracellular space] + H+ [extracellular space] → Adenine [cytosol] + H+ [cytosol]. Adenine transport in via proton symport, encoded by SEED_fig_6666666_304746_peg_2321.
- L-Arginine [extracellular space] ⇌ L-Arginine [cytosol]. ARGtiDF, encoded by SEED_fig_6666666_304746_peg_2715.
- Benzoate [extracellular space] ⇌ Benzoate [cytosol]. Benzoate transport (diffusion), spontaneous (no gene).
- Choline [extracellular space] + H+ [extracellular space] ⇌ Choline [cytosol] + H+ [cytosol]. Choline transport via proton symport, encoded by SEED_fig_6666666_304746_peg_2746.
- CO2 [extracellular space] ⇌ CO2 [cytosol]. CO2 transporter via diffusion, spontaneous (no gene).
- Gamma-butyrobetaine [cytosol] + L-Carnitine [extracellular space] → L-Carnitine [cytosol] + Gamma-butyrobetaine [extracellular space]. Carnitine/butyrobetaine antiporter, no gene assigned.
- ATP [cytosol] + H2O [cytosol] + Deoxyribose [extracellular space] → ADP [cytosol] + H+ [cytosol] + Phosphate [cytosol] + Deoxyribose [cytosol]. Deoxyribose transport via ABC system, encoded by SEED_fig_6666666_304746_peg_126 and SEED_fig_6666666_304746_peg_127 and SEED_fig_6666666_304746_peg_1658.
- Phosphoenolpyruvate [cytosol] + D-Fructose [extracellular space] → D-Fructose 6-phosphate [cytosol] + Pyruvate [cytosol]. Fructose transport via PEP:Pyr PTS (f6p generating), encoded by SEED_fig_6666666_304746_peg_3233.
- Guanine [extracellular space] + H+ [extracellular space] → Guanine [cytosol] + H+ [cytosol]. Guanine reversible transport via proton symport, encoded by SEED_fig_6666666_304746_peg_2321.
- H2O [extracellular space] ⇌ H2O [cytosol]. H2O transport via diffusion, spontaneous (no gene).
- Hydrogen sulfide [extracellular space] ⇌ Hydrogen sulfide [cytosol]. H2St, spontaneous (no gene).
- H+ [extracellular space] + Potassium [extracellular space] → H+ [cytosol] + Potassium [cytosol]. Potassium reversible transport  via proton symport, encoded by SEED_fig_6666666_304746_peg_1436 or SEED_fig_6666666_304746_peg_2414 or SEED_fig_6666666_304746_peg_3045 or SEED_fig_6666666_304746_peg_3432 or (SEED_fig_6666666_304746_peg_1435 and SEED_fig_6666666_304746_peg_1436).
- L-Lysine [extracellular space] ⇌ L-Lysine [cytosol]. LYStiDF, encoded by SEED_fig_6666666_304746_peg_2715.
- ATP [cytosol] + H2O [cytosol] + Maltopentaose [extracellular space] → ADP [cytosol] + H+ [cytosol] + Maltopentaose [cytosol] + Phosphate [cytosol]. Maltopentaose transport via ABC system, encoded by SEED_fig_6666666_304746_peg_1359.
- ATP [cytosol] + H2O [cytosol] + Maltotetraose [extracellular space] → ADP [cytosol] + H+ [cytosol] + Maltotetraose [cytosol] + Phosphate [cytosol]. Maltotetraose transport via ABC system (EC 3.6.3), encoded by SEED_fig_6666666_304746_peg_1359.
- Nicotinate [extracellular space] → Nicotinate [cytosol]. Nicotinic acid transport, no gene assigned.
- Ammonium [extracellular space] ⇌ Ammonium [cytosol]. Ammonia reversible transport, encoded by SEED_fig_6666666_304746_peg_2960 (can also be spontaneous).
- O2 [extracellular space] ⇌ O2 [cytosol]. O2 transport  diffusion, spontaneous (no gene).
- Ornithine [extracellular space] ⇌ Ornithine [cytosol]. Ornithine transport via diffusion, encoded by SEED_fig_6666666_304746_peg_2715.
- H+ [extracellular space] + Phosphate [extracellular space] ⇌ H+ [cytosol] + Phosphate [cytosol]. Phosphate reversible transport via symport, encoded by SEED_fig_6666666_304746_peg_2881 or SEED_fig_6666666_304746_peg_3347.
- 2 Sodium [extracellular space] + Sulfate [extracellular space] → 2 Sodium [cytosol] + Sulfate [cytosol]. SO4t4 2, encoded by SEED_fig_6666666_304746_peg_3634.
- Spermidine [cytosol] + H+ [extracellular space] → H+ [cytosol] + Spermidine [extracellular space]. Spermidine transport out via proton antiport, encoded by SEED_fig_6666666_304746_peg_3172.